Biosynthesis of various antibiotics - Burkholderia pseudomallei BPC006
KEGG pathway bpq00998
Organism: Burkholderia pseudomallei BPC006 (Prokaryotes > Bacteria > Betaproteobacteria > Burkholderia)
The steps and any description are KEGG's general ones. This genome's genes are matched to them by orthology.
Only part of this genome's gene assignments is listed here.
Class: Metabolism > Biosynthesis of other secondary metabolites

[Reactions]
* Anthraniloyl-CoA => 2-Methylquinolin-4-ol. Anthraniloyl-CoA + 2 Malonyl-CoA <=> 2-Methylquinolin-4-ol + 3 CO2 + 3 CoA (R12049, EC 2.3.1.-). Catalysed by acyl carrier protein: BPC006_I2889.
* Phosphoenolpyruvate <=> 3-Phosphonopyruvate (R00661, EC 5.4.2.9). Catalysed by phosphoenolpyruvate phosphomutase: BPC006_II0735.
* 3-Phosphonopyruvate => Phosphonoacetaldehyde. 3-Phosphonopyruvate <=> Phosphonoacetaldehyde + CO2 (R04053, EC 4.1.1.82). Catalysed by phosphonopyruvate decarboxylase: BPC006_II0734, BPC006_II0865.
